Pathway: Glycerophospholipid metabolism - Trichoderma reesei QM6a
KEGG pathway tre00564
Organism: Trichoderma reesei QM6a (Eukaryotes > Fungi > Ascomycetes > Sordariomycetes)
The steps and any description are KEGG's general ones. This genome's genes are matched to them by orthology.
Class: Metabolism > Lipid metabolism

## Phosphatidylcholine (PC) biosynthesis, PE => PC (module M00091, complete in this genome)
(1) Phosphatidylethanolamine => Phosphatidyl-N-methylethanolamine. S-Adenosyl-L-methionine + Phosphatidylethanolamine <=> S-Adenosyl-L-homocysteine + Phosphatidyl-N-methylethanolamine (R02056, EC 2.1.1.17). Catalysed by phosphatidylethanolamine/phosphatidyl-N-methylethanolamine N-methyltransferase: TRIREDRAFT_49864; phosphatidylethanolamine N-methyltransferase: TRIREDRAFT_44868.
(2) Phosphatidyl-N-methylethanolamine => Phosphatidyl-N-dimethylethanolamine. S-Adenosyl-L-methionine + Phosphatidyl-N-methylethanolamine <=> S-Adenosyl-L-homocysteine + Phosphatidyl-N-dimethylethanolamine (R03424, EC 2.1.1.71). Catalysed by phosphatidylethanolamine/phosphatidyl-N-methylethanolamine N-methyltransferase: TRIREDRAFT_49864.
(3) Phosphatidyl-N-dimethylethanolamine => Phosphatidylcholine. S-Adenosyl-L-methionine + Phosphatidyl-N-dimethylethanolamine <=> S-Adenosyl-L-homocysteine + Phosphatidylcholine (R01320, EC 2.1.1.71). Catalysed by phosphatidylethanolamine/phosphatidyl-N-methylethanolamine N-methyltransferase: TRIREDRAFT_49864.

## Phosphatidylethanolamine (PE) biosynthesis, ethanolamine => PE (module M00092, complete in this genome)
(1) Ethanolamine => Ethanolamine phosphate. ATP + Ethanolamine <=> ADP + Ethanolamine phosphate (R01468, EC 2.7.1.82). Catalysed by ethanolamine kinase: TRIREDRAFT_58170.
(2) Ethanolamine phosphate => CDP-ethanolamine. CTP + Ethanolamine phosphate <=> Diphosphate + CDP-ethanolamine (R02038, EC 2.7.7.14). Catalysed by ethanolamine-phosphate cytidylyltransferase: TRIREDRAFT_69035.
(3) CDP-ethanolamine => Phosphatidylethanolamine. CDP-ethanolamine + 1,2-Diacyl-sn-glycerol <=> CMP + Phosphatidylethanolamine (R02057, EC 2.7.8.1). Catalysed by ethanolaminephosphotransferase: TRIREDRAFT_122644, TRIREDRAFT_55627.

## Phosphatidylethanolamine (PE) biosynthesis, PA => PS => PE (module M00093, complete in this genome)
(1) Phosphatidate => CDP-diacylglycerol. CTP + Phosphatidate <=> Diphosphate + CDP-diacylglycerol (R01799, EC 2.7.7.41). Catalysed by phosphatidate cytidylyltransferase: TRIREDRAFT_51806.
(2) CDP-diacylglycerol => Phosphatidylserine. CDP-diacylglycerol + L-Serine <=> CMP + Phosphatidylserine (R01800, EC 2.7.8.8). Catalysed by CDP-diacylglycerol---serine O-phosphatidyltransferase: TRIREDRAFT_121550.
(3) Phosphatidylserine => Phosphatidylethanolamine. Phosphatidylserine <=> Phosphatidylethanolamine + CO2 (R02055, EC 4.1.1.65). Catalysed by phosphatidylserine decarboxylase: TRIREDRAFT_110040, TRIREDRAFT_121498, TRIREDRAFT_29642, TRIREDRAFT_66935, TRIREDRAFT_80958.

## Phosphatidylcholine (PC) biosynthesis, choline => PC (module M00090, partly present)
(1) Choline => Choline phosphate. ATP + Choline <=> ADP + Choline phosphate (R01021, EC 2.7.1.32). Catalysed by choline kinase: TRIREDRAFT_51562.
(2) Choline phosphate => CDP-choline. CTP + Choline phosphate <=> Diphosphate + CDP-choline (R01890, EC 2.7.7.15). Catalysed by choline-phosphate cytidylyltransferase: TRIREDRAFT_67523.
(3) CDP-choline => Phosphatidylcholine. Reaction R01321. No gene is listed for this step.

## Further reactions
* Phosphatidylcholine => Phosphatidate. Phosphatidylcholine + H2O <=> Phosphatidate + Choline (R01310, EC 3.1.4.4). Catalysed by phospholipase D1/2: TRIREDRAFT_55631, TRIREDRAFT_78611, TRIREDRAFT_79019.
* Phosphatidate => 1,2-Diacyl-sn-glycerol. Phosphatidate + H2O <=> 1,2-Diacyl-sn-glycerol + Orthophosphate (R02239, EC 3.1.3.4). Catalysed by phosphatidate phosphatase LPIN: TRIREDRAFT_79560; diacylglycerol diphosphate phosphatase / phosphatidate phosphatase: TRIREDRAFT_69858.
* 1,2-Diacyl-sn-glycerol => Diacylglycerylhomoserine. 1,2-Diacyl-sn-glycerol + S-Adenosyl-L-methionine <=> Diacylglycerylhomoserine + 5'-Methylthioadenosine (R09072). Catalysed by betaine lipid synthase: TRIREDRAFT_108914.
* Diacylglycerylhomoserine => Diacylglyceryl-N,N,N-trimethylhomoserine. Diacylglycerylhomoserine + 3 S-Adenosyl-L-methionine <=> Diacylglyceryl-N,N,N-trimethylhomoserine + 3 S-Adenosyl-L-homocysteine (R09073). Catalysed by betaine lipid synthase: TRIREDRAFT_108914.
* 1,2-Diacyl-sn-glycerol => Phosphatidate. CTP + 1,2-Diacyl-sn-glycerol <=> CDP + Phosphatidate (R09944, EC 2.7.1.174). Catalysed by diacylglycerol kinase (CTP): TRIREDRAFT_77915.
* Phosphatidylcholine => Choline phosphate + 1,2-Diacyl-sn-glycerol. Phosphatidylcholine + H2O <=> 1,2-Diacyl-sn-glycerol + Choline phosphate (R01312, EC 3.1.4.3). Catalysed by phospholipase C: TRIREDRAFT_21960.
* Phosphatidylcholine => 1-Acyl-sn-glycero-3-phosphocholine. Phosphatidylcholine + H2O <=> 1-Acyl-sn-glycero-3-phosphocholine + Fatty acid (R01315, EC 3.1.1.4). Catalysed by TAG lipase / steryl ester hydrolase / phospholipase A2 / LPA acyltransferase: TRIREDRAFT_122091; cytosolic phospholipase A2: TRIREDRAFT_78542.
* 1-Acyl-sn-glycero-3-phosphocholine => Phosphatidylcholine. Acyl-CoA + 1-Acyl-sn-glycero-3-phosphocholine <=> CoA + Phosphatidylcholine (R01318, EC 2.3.1.23). Catalysed by lysophospholipid acyltransferase: TRIREDRAFT_82529.
* 1-Acyl-sn-glycero-3-phosphocholine => sn-Glycero-3-phosphocholine. 1-Acyl-sn-glycero-3-phosphocholine + H2O <=> sn-Glycero-3-phosphocholine + Fatty acid (R02746, EC 3.1.1.5). Catalysed by lysophospholipid hydrolase: TRIREDRAFT_78555.
* sn-Glycero-3-phosphocholine => sn-Glycerol 3-phosphate + Choline. sn-Glycero-3-phosphocholine + H2O <=> Choline + sn-Glycerol 3-phosphate (R01030, EC 3.1.4.46). Catalysed by glycerophosphoryl diester phosphodiesterase: TRIREDRAFT_48603.
* sn-Glycerol 3-phosphate <=> Glycerone phosphate. sn-Glycerol 3-phosphate + NAD+ <=> Glycerone phosphate + NADH + H+ (R00842, EC 1.1.1.8). Catalysed by glycerol-3-phosphate dehydrogenase (NAD+): gfd1 (TRIREDRAFT_2574).
* Acylglycerone phosphate => 1-Acyl-sn-glycerol 3-phosphate. 1-Acyl-sn-glycerol 3-phosphate + NADP+ <=> Acylglycerone phosphate + NADPH + H+ (R02756, EC 1.1.1.101). Catalysed by 1-acylglycerone phosphate reductase: TRIREDRAFT_109349, TRIREDRAFT_123681.
* 1-Acyl-sn-glycerol 3-phosphate => Phosphatidate. Phosphatidate + CoA <=> 1-Acyl-sn-glycerol 3-phosphate + Acyl-CoA (R02241, EC 2.3.1.51). Catalysed by lysophosphatidate acyltransferase: TRIREDRAFT_107258; lysophospholipid acyltransferase: TRIREDRAFT_82529; TAG lipase / steryl ester hydrolase / phospholipase A2 / LPA acyltransferase: TRIREDRAFT_122091; 1-acylglycerol-3-phosphate O-acyltransferase: TRIREDRAFT_80310.
* sn-Glycerol 3-phosphate <=> Glycerone phosphate. sn-Glycerol 3-phosphate + FAD <=> Glycerone phosphate + FADH2 (R00848, EC 1.1.5.3). Catalysed by glycerol-3-phosphate dehydrogenase: TRIREDRAFT_76620.
* sn-Glycerol 3-phosphate => 1-Acyl-sn-glycerol 3-phosphate. sn-Glycerol 3-phosphate + Acyl-CoA <=> 1-Acyl-sn-glycerol 3-phosphate + CoA (R00851, EC 2.3.1.15). Catalysed by glycerol-3-phosphate O-acyltransferase / dihydroxyacetone phosphate acyltransferase: TRIREDRAFT_109086.
* 2-Acyl-sn-glycero-3-phosphocholine => sn-Glycero-3-phosphocholine. 2-Acyl-sn-glycero-3-phosphocholine + H2O <=> sn-Glycero-3-phosphocholine + Fatty acid (R02747, EC 3.1.1.5). Catalysed by lysophospholipid hydrolase: TRIREDRAFT_78555.
* Phosphatidylethanolamine => Phosphatidate. Phosphatidylethanolamine + H2O <=> Ethanolamine + Phosphatidate (R02051, EC 3.1.4.4). Catalysed by phospholipase D1/2: TRIREDRAFT_55631, TRIREDRAFT_78611, TRIREDRAFT_79019.
* Phosphatidylethanolamine => Ethanolamine phosphate + 1,2-Diacyl-sn-glycerol. Phosphatidylethanolamine + H2O <=> 1,2-Diacyl-sn-glycerol + Ethanolamine phosphate (R02052, EC 3.1.4.3). Catalysed by phospholipase C: TRIREDRAFT_21960.
* Phosphatidylethanolamine => 1-Acyl-sn-glycero-3-phosphoethanolamine. Phosphatidylethanolamine + H2O <=> 1-Acyl-sn-glycero-3-phosphoethanolamine + Fatty acid (R02053, EC 3.1.1.4). Catalysed by TAG lipase / steryl ester hydrolase / phospholipase A2 / LPA acyltransferase: TRIREDRAFT_122091; cytosolic phospholipase A2: TRIREDRAFT_78542.
* 1-Acyl-sn-glycero-3-phosphoethanolamine => sn-Glycero-3-phosphoethanolamine. 1-Acyl-sn-glycero-3-phosphoethanolamine + H2O <=> Fatty acid + sn-Glycero-3-phosphoethanolamine (R03416, EC 3.1.1.5). Catalysed by lysophospholipid hydrolase: TRIREDRAFT_78555.
* sn-Glycero-3-phosphoethanolamine => Ethanolamine + sn-Glycerol 3-phosphate. sn-Glycero-3-phosphoethanolamine + H2O <=> Ethanolamine + sn-Glycerol 3-phosphate (R01470, EC 3.1.4.46). Catalysed by glycerophosphoryl diester phosphodiesterase: TRIREDRAFT_48603.
* 1-Acyl-sn-glycero-3-phosphoethanolamine => Phosphatidylethanolamine. Phosphatidylethanolamine + CoA <=> 1-Acyl-sn-glycero-3-phosphoethanolamine + Acyl-CoA (R04480, EC 2.3.1.23). Catalysed by lysophospholipid acyltransferase: TRIREDRAFT_82529.
* 2-Acyl-sn-glycero-3-phosphoethanolamine => sn-Glycero-3-phosphoethanolamine. 2-Acyl-sn-glycero-3-phosphoethanolamine + H2O <=> Fatty acid + sn-Glycero-3-phosphoethanolamine (R03417, EC 3.1.1.5). Catalysed by lysophospholipid hydrolase: TRIREDRAFT_78555.
* CDP-diacylglycerol => Phosphatidylglycerophosphate. CDP-diacylglycerol + sn-Glycerol 3-phosphate <=> CMP + Phosphatidylglycerophosphate (R01801, EC 2.7.8.5). Catalysed by CDP-diacylglycerol---glycerol-3-phosphate 3-phosphatidyltransferase: TRIREDRAFT_3600.
* Phosphatidylglycerophosphate => Phosphatidylglycerol. Phosphatidylglycerophosphate + H2O <=> Phosphatidylglycerol + Orthophosphate (R02029, EC 3.1.3.27). Catalysed by phosphatidylglycerophosphatase: TRIREDRAFT_60095.
* Phosphatidylglycerol => 1,2-Diacyl-sn-glycerol + 1,2-Diacyl-sn-glycerol. Phosphatidylglycerol + H2O <=> 1,2-Diacyl-sn-glycerol + sn-Glycerol 3-phosphate (R02027, EC 3.1.4.3, 3.1.4.-). Catalysed by phospholipase C: TRIREDRAFT_21960; phosphatidylglycerol phospholipase C: TRIREDRAFT_63395.
* CDP-diacylglycerol + Phosphatidylglycerol => Cardiolipin. Phosphatidylglycerol + CDP-diacylglycerol <=> Cardiolipin + CMP (R02030, EC 2.7.8.41). Catalysed by cardiolipin synthase (CMP-forming): TRIREDRAFT_70703.
* Cardiolipin => Monolysocardiolipin. Cardiolipin + H2O <=> Monolysocardiolipin + Fatty acid (R09038, EC 3.1.1.-). Catalysed by cardiolipin-specific phospholipase: TRIREDRAFT_103669.
* Monolysocardiolipin => Cardiolipin. Acyl-CoA + Monolysocardiolipin <=> CoA + Cardiolipin (R09037, EC 2.3.1.-). Catalysed by monolysocardiolipin acyltransferase: TRIREDRAFT_70532.
* CDP-diacylglycerol => 1-Phosphatidyl-D-myo-inositol. CDP-diacylglycerol + myo-Inositol <=> CMP + 1-Phosphatidyl-D-myo-inositol (R01802, EC 2.7.8.11). Catalysed by CDP-diacylglycerol--inositol 3-phosphatidyltransferase: TRIREDRAFT_74026.
* 1-Acylglycerophosphoinositol => 1-Phosphatidyl-D-myo-inositol. Acyl-CoA + 1-Acylglycerophosphoinositol <=> CoA + 1-Phosphatidyl-D-myo-inositol (R09034, EC 2.3.1.-). Catalysed by lysophospholipid acyltransferase: TRIREDRAFT_82529.
* 1-Acyl-sn-glycero-3-phosphoserine => Phosphatidylserine. Acyl-CoA + 1-Acyl-sn-glycero-3-phosphoserine <=> CoA + Phosphatidylserine (R09035, EC 2.3.1.-). Catalysed by lysophospholipid acyltransferase: TRIREDRAFT_82529.
* 1-Acyl-sn-glycero-3-phosphoglycerol => Phosphatidylglycerol. Acyl-CoA + 1-Acyl-sn-glycero-3-phosphoglycerol <=> CoA + Phosphatidylglycerol (R09036, EC 2.3.1.-). Catalysed by lysophospholipid acyltransferase: TRIREDRAFT_82529.

## Other genes on the map
* TRIREDRAFT_124256: phospholipase-like protein [K13333; EC 3.1.1.5]
* TRIREDRAFT_70527: lysophospholipase [K13333; EC 3.1.1.5]

## Modules complete in this genome
* Phosphatidylcholine (PC) biosynthesis, PE => PC (M00091)
* Phosphatidylethanolamine (PE) biosynthesis, ethanolamine => PE (M00092)
* Phosphatidylethanolamine (PE) biosynthesis, PA => PS => PE (M00093)
